Amino Sugar and Nucleotide Sugar Metabolism III (SMP0425932)

Organism: Escherichia coli (strain ATCC 55124 / KO11)
Category: Metabolite Pathway / Metabolic
Propagated by homology from SMP0000914

Description
The synthesis of amino sugars and nucleotide sugars starts with the phosphorylation of N-Acetylmuramic acid (MurNac) through its transport from the periplasmic space to the cytoplasm. Once in the cytoplasm, MurNac and water undergo a reversible reaction catalyzed by N-acetylmuramic acid 6-phosphate etherase, producing a D-lactic acid and N-Acetyl-D-Glucosamine 6-phosphate. This latter compound can also be introduced into the cytoplasm through a phosphorylating PTS permase in the inner membrane that allows for the transport of N-Acetyl-D-glucosamine from the periplasmic space. N-Acetyl-D-Glucosamine 6-phosphate can also be obtained from chitin dependent reactions. Chitin is hydrated through a bifunctional chitinase to produce chitobiose. This in turn gets hydrated by a beta-hexosaminidase to produce N-acetyl-D-glucosamine. The latter undergoes an atp dependent phosphorylation leading to the production of N-Acetyl-D-Glucosamine 6-phosphate. N-Acetyl-D-Glucosamine 6-phosphate is then be deacetylated in order to produce Glucosamine 6-phosphate through a N-acetylglucosamine-6-phosphate deacetylase. This compound can either be isomerized or deaminated into Beta-D-fructofuranose 6-phosphate through a glucosamine-fructose-6-phosphate aminotransferase and a glucosamine-6-phosphate deaminase respectively. Glucosamine 6-phosphate undergoes a reversible reaction to glucosamine 1 phosphate through a phosphoglucosamine mutase. This compound is then acetylated through a bifunctional protein glmU to produce a N-Acetyl glucosamine 1-phosphate. N-Acetyl glucosamine 1-phosphate enters the nucleotide sugar synthesis by reacting with UTP and hydrogen ion through a bifunctional protein glmU releasing pyrophosphate and a Uridine diphosphate-N-acetylglucosamine.This compound can either be isomerized into a UDP-N-acetyl-D-mannosamine or undergo a reaction with phosphoenolpyruvic acid through UDP-N-acetylglucosamine 1-carboxyvinyltransferase releasing a phosphate and a UDP-N-Acetyl-alpha-D-glucosamine-enolpyruvate. UDP-N-acetyl-D-mannosamine undergoes a NAD dependent dehydrogenation through a UDP-N-acetyl-D-mannosamine dehydrogenase, releasing NADH, a hydrogen ion and a UDP-N-Acetyl-alpha-D-mannosaminuronate, This compound is then used in the production of enterobacterial common antigens. UDP-N-Acetyl-alpha-D-glucosamine-enolpyruvate is reduced through a NADPH dependent UDP-N-acetylenolpyruvoylglucosamine reductase, releasing a NADP and a UDP-N-acetyl-alpha-D-muramate. This compound is involved in the D-glutamine and D-glutamate metabolism.

References
PMID 14511906, PMID 2549364, PMID 1593646, PMID 2457575, PMID 2411636, PMID 2960675